De Novo Triacylglycerol Biosynthesis TG(16:0/18:1(11Z)/20:2(11Z,14Z)) (SMP0073954, PW074970)

Organism: Bos taurus
Category: Metabolic

Steps
1. NADH + Dihydroxyacetone phosphate + Hydrogen Ion => NAD + Glycerol 3-phosphate; catalyst: Glycerol-3-phosphate dehydrogenase [NAD(+)], cytoplasmic (GPD1)
2. Palmityl-CoA + Glycerol 3-phosphate => Coenzyme A + LPA(16:0/0:0); catalyst: Dihydroxyacetone phosphate acyltransferase (GNPAT)
3. Transport: LPA(16:0/0:0) [Mitochondrial Outer Membrane] => LPA(16:0/0:0) [Endoplasmic Reticulum Membrane]
4. LPA(16:0/0:0) + cis-Vaccenoyl-CoA => Coenzyme A + PA(16:0/18:1(11Z)); catalyst: 1-acyl-sn-glycerol-3-phosphate acyltransferase alpha (AGPAT1)
5. Water + PA(16:0/18:1(11Z)) => DG(16:0/18:1(11Z)/0:0) + Phosphate; catalyst: Lipin 1 (LPIN1)
6. DG(16:0/18:1(11Z)/0:0) + Eicosadienoyl-CoA => Coenzyme A + TG(16:0/18:1(11Z)/20:2(11Z,14Z)); catalyst: Diacylglycerol O-acyltransferase 1 (DGAT1)

Linked pathways
Glycolysis via Dihydroxyacetone phosphate

Proteins
Glycerol-3-phosphate dehydrogenase [NAD(+)], cytoplasmic (GPD1, Q5EA88); Dihydroxyacetone phosphate acyltransferase (GNPAT, A4IF87); Lipin 1 (LPIN1, E1BPE8); Diacylglycerol O-acyltransferase 1 (DGAT1, Q8MK44); 1-acyl-sn-glycerol-3-phosphate acyltransferase alpha (AGPAT1, Q95JH2)

Metabolites
Coenzyme A; DG(16:0/18:1(11Z)/0:0); Dihydroxyacetone phosphate; Eicosadienoyl-CoA; Glycerol 3-phosphate; Hydrogen Ion; LPA(16:0/0:0); NAD; NADH; PA(16:0/18:1(11Z)); Palmityl-CoA; Phosphate; TG(16:0/18:1(11Z)/20:2(11Z,14Z)); Water; cis-Vaccenoyl-CoA

Summary
A triglyceride (TG, triacylglycerol, TAG, or triacylglyceride) is an ester derived from glycerol and three fatty acids. Triglycerides are the main constituents of body fat in humans and other animals, as well as vegetable fat. They are also present in the blood to enable the bidirectional transference of adipose fat and blood glucose from the liver, and are a major component of human skin oils (Wikipedia). De novo biosynthesis of triglycerides is also known as the phosphatidic acid pathway, and it is mainly associated with the liver and adipose tissue. All membrane-localized enzymes are coloured dark green in the image. First, dihydroxyacetone phosphate (or glycerone phosphate) from glycolysis is used by the cytosolic enzyme glycerol-3-phosphate dehydrogenase [NAD(+)] to synthesize sn-glycerol 3-phosphate. Second, the mitochondrial outer membrane enzyme glycerol-3-phosphate acyltransferase esterifies an acyl-group to the sn-1 position of sn-glycerol 3-phosphate to form 1-acyl-sn-glycerol 3-phosphate (lysophosphatidic acid or LPA). The next three steps are localized to the endoplasmic reticulum membrane. The enzyme 1-acyl-sn-glycerol-3-phosphate acyltransferase converts LPA into phosphatidic acid (1,2-diacyl-sn-glycerol 3-phosphate) by esterifying an acyl-group to the sn-2 position of the glycerol backbone. Next, magnesium-dependent phosphatidate phosphatase catalyzes the conversion of phosphatidic acid into diacylglycerol. Last, the enzyme diacylglycerol O-acyltransferase synthesizes triacylglycerol from diacylglycerol and a fatty acyl-CoA.